2702.95 (emmamglass/Gardnerella_Pangenome): Cysteine and methionine metabolism
Organism: Gardnerella vaginalis
19 reactions and 20 genes.
The model file names no subsystems; reactions are grouped by the subsystem or pathway that their identifiers have in BiGG, VMH, KEGG or MetaCyc, so a group may be only a fragment of its pathway.
Gene identifiers with a prefix, such as bfm:BP422_16595, appear to be sequence matches in KEGG and can belong to other species.

reaction | equation | compartment | EC | gene rule | PMID
rxn30734_c: 5'-methylthioadenosine nucleosidase | H2O + 5-Methylthioadenosine <=> 5-Methylthio-D-ribose + Adenine | cytosol | 3.2.2.16, 3.2.2.9 | bfm:BP422_16595 or bka:AH68_01980 or btp:D805_1494 | -
rxn00143_c: S-Adenosyl-L-homocysteine homocysteinylribohydrolase | H2O + S-Adenosyl-homocysteine <=> S-Ribosylhomocysteine + Adenine | cytosol | 3.2.2.9 | bfm:BP422_16595 or bka:AH68_01980 or btp:D805_1494 | -
rxn14169_c: S-(5-deoxy-D-ribos-5-yl)-L-homocysteine homocysteine-lyase[(4S)-4,5-dihydroxypentan-2,3-dione-forming] | S-Ribosylhomocysteine => N-(3-Oxododecanoyl)homoserine lactone + Homocysteine | cytosol | 4.4.1.21 | badl:BADO_0505 | -
rxn35284_c: 5-Methyltetrahydropteroyltriglutamate---Homocysteine S-Methyltransferase | Homocysteine + 5-Methyltetrahydropteroyltri-L-glutamate => Tetrahydropteroyltri-L-glutamate + L-Methionine | cytosol | 2.1.1.14 | ard:AXF14_09265 or bcat:BBCT_0859 | -
rxn28979_c: Methionine Adenosyltransferase | L-Methionine + H2O + ATP => S-Adenosyl-L-methionine + Phosphate + PPi + H+ | cytosol | 2.5.1.6 | btp:D805_1161 | -
rxn35283_c: DNA (cytosine-5-)-methyltransferase | DNA cytosine + S-Adenosyl-L-methionine <=> DNA 5-methylcytosine + S-Adenosyl-homocysteine + H+ | cytosol | 2.1.1.37 | mho:MHO_0360 or ank:AnaeK_3948 or cbac:JI75_05965 | -
rxn33400_c: ADENOSYLHOMOCYSTEINASE-RXN | H2O + S-Adenosyl-homocysteine <=> Homocysteine + Adenosine | cytosol | 3.3.1.1 | bka:AH68_02010 | -
rxn35345_c: 5-Methyltetrahydrofolate:L-homocysteine S-methyltransferase | 5-Methyltetrahydrofolate + Homocysteine <=> L-Methionine + Tetrahydrofolate | cytosol | 2.1.1.13 | daa:AKL17_2636 | -
rxn32249_c: 2-keto-4-methylthiobutyrate transamination | 4-methylthio 2-oxobutyrate + L-Glutamate <=> 2-Oxoglutarate + L-Methionine | cytosol | 2.6.1.5, 2.6.1.57 | mdv:C5Q96_00430 | -
rxn33740_c: L-Cysteate:2-oxoglutarate aminotransferase | L-Cysteate + 2-Oxoglutarate <=> 3-Sulfopyruvate + L-Glutamate | cytosol | 2.6.1.1 | bgx:ESN35_09405 | -
rxn33295_c: 3-Sulfino-L-Alanine:2-Oxoglutarate Aminotransferase | 3-Sulfinoalanine + 2-Oxoglutarate <=> 3-Sulfinopyruvate + L-Glutamate | cytosol | 2.6.1.1 | bgx:ESN35_09405 | -
rxn34671_c: CGT | Mercaptopyruvate + L-Glutamate <=> 2-Oxoglutarate + L-Cysteine | cytosol | 2.6.1.1, 2.6.1.3 | bgx:ESN35_09405 | -
rxn33352_c: L-Cysteine Hydrogen-Sulfide-Lyase (Deaminating; Pyruvate-Forming) | H2O + L-Cysteine => H2S + NH3 + Pyruvate + H+ | cytosol | 4.1.99.1, 4.4.1.1, 4.4.1.28 | badl:BADO_0519 or lbw:C3V36_14425 | -
rxn01735_c: L-Cystine L-Cysteine-Lyase (Deaminating) | L-Cystine + H2O <=> Thiocysteine + NH3 + Pyruvate | cytosol | 4.4.1.1, 4.4.1.8 | badl:BADO_0519 or lbw:C3V36_14425 | -
rxn35281_c: O-Acetyl-L-Homoserine:Hydrogen Sulfide S-(3-Amino-3-Carboxypropyl)Transferase | H2S + O-Acetyl-L-homoserine => Acetate + Homocysteine | cytosol | 2.5.1.49, 4.2.99.10 | bbp:BBPR_1213 | -
rxn33981_c: Homoserine O-Succinyltransferase | Succinyl-CoA + L-Homoserine => O-Succinyl-L-homoserine + CoA | cytosol | 2.3.1.46 | bgx:ESN35_01705 or mfc:BRM9_1357 | -
rxn01303_c: Acetyl-CoA:L-homoserine O-acetyltransferase | Acetyl-CoA + L-Homoserine => O-Acetyl-L-homoserine + CoA | cytosol | 2.3.1.31 | bgx:ESN35_01705 or mfc:BRM9_1357 | -
rxn30634_c: Beta-cystathionase | (2R)-2-azaniumyl-4-{[(2R)-2-azaniumyl-2-carboxylatoethyl]sulfanyl}butanoate + H2O => NH3 + Pyruvate + Homocysteine | cytosol | 4.4.1.8 | badl:BADO_0519 or lbw:C3V36_14425 | -
rxn02228_c: 3-Mercaptolactate:NAD+ oxidoreductase | 3-Mercaptolactate + NAD <=> NADH + H+ + Mercaptopyruvate | cytosol | 1.1.1.27 | bpsp:AH67_06555 | -